One subsystem of GCA_002925905.1 (dienerlab/2026_strain_course), a genome-scale metabolic model of an organism or community that the file does not name: 6 reactions and 12 genes.

1. ATP:2-dehydro-3-deoxy-D-gluconate 6-phosphotransferase, EC 2.7.1.178, 2.7.1.45
   ATP + 2-keto-3-deoxygluconate → H+ + ADP + 2-Keto-3-deoxy-6-phosphogluconate  (cytosol)
   Genes: PRDB01000001_1_10 or PRDB01000025_1_61
   MetaNetX MNXR97216

2. 2-dehydro-3-deoxy-D-gluconate-6-phosphate D-glyceraldehyde-3-phosphate-lyase, EC 4.1.2.55, 4.1.2.14
   2-Keto-3-deoxy-6-phosphogluconate ⇌ Pyruvate + Glyceraldehyde3-phosphate  (cytosol)
   Genes: PRDB01000001_1_729 or PRDB01000002_1_393 or PRDB01000015_1_18
   KEGG R05605; MetaNetX MNXR97897

3. 2-dehydro-3-deoxy-D-galactonate-6-phosphate D-glyceraldehyde-3-phosphate-lyase (pyruvate-forming), EC 4.1.2.55, 4.1.2.14
   2-Dehydro-3-deoxy-D-galactonate 6-phosphate ⇌ Pyruvate + Glyceraldehyde3-phosphate  (cytosol)
   Genes: PRDB01000001_1_729 or PRDB01000002_1_393 or PRDB01000015_1_18
   KEGG R01064; MetaNetX MNXR97220

4. D-4-Hydroxy-2-oxoglutarate glyoxylate-lyase, EC 4.1.1.112
   (2R)-2-hydroxy-4-oxopentanedioate ⇌ Pyruvate + Glyoxalate  (cytosol)
   Genes: PRDB01000001_1_729 or PRDB01000001_1_990 or PRDB01000001_1_991 or PRDB01000002_1_393 or PRDB01000004_1_274 or PRDB01000004_1_275 or PRDB01000015_1_18

5. 2-Dehydro-3-deoxy-D-gluconate:NAD+ 5-oxidoreductase, EC 1.1.1.125
   NAD + 2-keto-3-deoxygluconate ⇌ H+ + NADH + 2,5-Diketo-3-deoxy-D-gluconate  (cytosol)
   Genes: PRDB01000010_1_16 or PRDB01000015_1_99 or PRDB01000021_1_75
   MetaNetX MNXR107048

6. ATP:2-dehydro-3-deoxy-D-gluconate 6-phosphotransferase, EC 2.7.1.178, 2.7.1.45
   ATP + 2-keto-3-deoxygluconate → H+ + ADP + 2-Dehydro-3-deoxy-D-galactonate 6-phosphate  (cytosol)
   Genes: PRDB01000001_1_10 or PRDB01000025_1_61

Subsystem: 3,6-anhydro-alpha-L-galactopyranose degradation